One subsystem of BH (cumbof/muODE), a genome-scale metabolic model of an organism or community that the file does not name: 4 reactions and 5 genes.

- 2 H+ + NADH + beta-Alanine <-> H2O + NAD + 3-Aminopropanal in the cytosol. 3-aminopropanal:NAD+ oxidoreductase (EC 1.2.1.3), encoded by CP136423_1_1031 or CP136423_1_1070 or CP136423_1_3212 or CP136423_1_326.
- H2O + NAD + 4-Aminobutanal -> 2 H+ + NADH + GABA in the cytosol. 4-aminobutanal:NAD+ 1-oxidoreductase (EC 1.2.1.3), encoded by CP136423_1_1031 or CP136423_1_1070 or CP136423_1_3212 or CP136423_1_326.
- 4-Aminobutanal <-> H2O + 1-Pyrroline in the cytosol. rxn05118 (EC 2.6.1.82), encoded by CP136423_1_2885.
- 2 H2O + NAD + 1-Pyrroline -> 2 H+ + NADH + GABA in the cytosol. 1-pyrroline dehydrogenase (EC 1.2.1.19), encoded by CP136423_1_3212.

Subsystem: putrescine degradation IV